Terpenoid backbone biosynthesis in an organism or community that the file does not name
Subsystem of GCF_001422545 (apachecolab/GEM-Generation-Pipeline), a genome-scale metabolic model of an organism or community that the file does not name. It holds 4 reactions and 2 genes.
The model file names no subsystems; reactions are grouped by the subsystem or pathway that their identifiers have in BiGG, VMH, KEGG or MetaCyc, so a group may be only a fragment of its pathway.

reaction | equation | compartment | EC | gene rule | PMID
Hydroxymethylglutaryl-CoA lyase | Hydroxymethylglutaryl CoA => Acetoacetate + Acetyl-CoA | cytosol | 4.1.3.4 | WP_056851283.1 | -
MECDPDH4E | 2-C-methyl-D-erythritol 2,4-cyclodiphosphate + Reduced ferredoxin + H+ <=> Oxidized ferredoxin + 1-hydroxy-2-methyl-2-(E)-butenyl 4-diphosphate + H2O | cytosol | - | - | -
1-hydroxy-2-methyl-2-(E)-butenyl 4-diphosphate reductase (dmpp) | 1-hydroxy-2-methyl-2-(E)-butenyl 4-diphosphate + H+ + NADPH => Dimethylallyl diphosphate + H2O + NADP+ | cytosol | 1.17.1.2 | WP_056851994.1 | -
1-hydroxy-2-methyl-2-(E)-butenyl 4-diphosphate reductase (ipdp) | 1-hydroxy-2-methyl-2-(E)-butenyl 4-diphosphate + H+ + NADPH => H2O + Isopentenyl diphosphate + NADP+ | cytosol | 1.17.1.2 | WP_056851994.1 | -

Genes: WP_056851994.1, WP_056851283.1